One subsystem of SRR9275565.asm1 (Gibbons-Lab/2021_microbiome_course_data), a genome-scale metabolic model of an organism or community that the file does not name: 5 reactions.
The model file names no subsystems; reactions are grouped by the subsystem or pathway that their identifiers have in BiGG, VMH, KEGG or MetaCyc, so a group may be only a fragment of its pathway.

reaction | equation | compartment | EC | gene rule | PMID
Dehydroshikimate dehydratase | 3-Dehydroshikimate → 3,4-Dihydroxybenzoate + H2O | cytosol | 4.2.1.118 | - | -
Protocatechuate 3 4 dioxygenase | 3,4-Dihydroxybenzoate + O2 → Cis,cis-Butadiene-1,2,4-tricarboxylate + 2 H+ | cytosol | 1.13.11.3 | - | -
3 carboxy cis cis muconate cycloisomerase | Cis,cis-Butadiene-1,2,4-tricarboxylate + H+ → 4-Carboxymuconolactone | cytosol | 5.5.1.2 | - | -
3-oxoadipate enol-lactone hydrolase | 5-Oxo-4,5-dihydrofuran-2-acetate + H2O → 3-Oxoadipate + H+ | cytosol | 3.1.1.24 | - | -
3-oxoadipate CoA-transferase | 3-Oxoadipate + Succinyl-CoA → 3-Oxoadipyl-CoA + Succinate | cytosol | 2.8.3.6 | - | -

Subsystem: Aromatic Compounds Degradation, B Ketoadipate pathway